Path2Models BMID000000141423: Phosphonate and phosphinate metabolism
Organism: Vibrio cholerae IEC224
4 reactions and 4 genes.
The model assigns no subsystems; reactions are grouped by the KEGG pathway of their KEGG reaction, so a group may be only a fragment of its pathway. Arrows are two-way because the pipeline did not curate directions.

1. Phosphonoacetate phosphonohydrolase, EC 3.11.1.2
   H2O + hydrogen phosphonatoacetate(2-) ⇌ H(+) + acetate + phosphate  (intracellular)
   Genes: O3Y_16118

2. acetyl-CoA:demethylphosphinothricin N-acetyltransferase, EC 2.3.1.-
   H(+) + CoA + N-acetyl demethylphosphinothricin ⇌ acetyl-CoA(4-) + demethyl-phosphinothricin  (intracellular)
   Genes: O3Y_15323

3. (2-Aminoethyl)phosphonate:pyruvate aminotransferase, EC 2.6.1.37
   (2-aminoethyl)phosphonic acid zwitterion + pyruvate ⇌ L-alanine zwitterion + phosphonoacetaldehyde  (intracellular)
   Genes: O3Y_16368

4. 2-Phosphonoacetaldehyde phosphonohydrolase, EC 3.11.1.1
   H2O + phosphonoacetaldehyde ⇌ H(+) + acetaldehyde + phosphate  (intracellular)
   Genes: O3Y_16378